Pathway: Phenylalanine metabolism - Corynebacterium glutamicum K051
KEGG pathway cgu00360
Organism: Corynebacterium glutamicum K051 (Prokaryotes > Bacteria > Actinomycetota > Corynebacterium)
Projected from a reference pathway through KEGG orthologs, so not all of it need apply to this organism.
Class: Metabolism > Amino acid metabolism

## Reactions
- trans-Cinnamate => cis-3-(3-Carboxyethenyl)-3,5-cyclohexadiene-1,2-diol. trans-Cinnamate + Oxygen + NADH + H+ <=> cis-3-(3-Carboxyethenyl)-3,5-cyclohexadiene-1,2-diol + NAD+ (R06783, EC 1.14.12.19). Catalysed by 3-phenylpropionate/trans-cinnamate dioxygenase ferredoxin reductase component: WA5_0525, WA5_2615.
- Phenylpropanoate => cis-3-(Carboxy-ethyl)-3,5-cyclo-hexadiene-1,2-diol. Phenylpropanoate + Oxygen + NADH + H+ <=> cis-3-(Carboxy-ethyl)-3,5-cyclo-hexadiene-1,2-diol + NAD+ (R06782, EC 1.14.12.19). Catalysed by 3-phenylpropionate/trans-cinnamate dioxygenase ferredoxin reductase component: WA5_0525, WA5_2615.
- Phenylpyruvate <=> L-Phenylalanine. L-Phenylalanine + 2-Oxoglutarate <=> Phenylpyruvate + L-Glutamate (R00694, EC 2.6.1.9). Catalysed by histidinol-phosphate aminotransferase: Pat (WA5_0215), HisC (WA5_2020).
- D-Phenylalanine => Phenylpyruvate. D-Phenylalanine + H2O + Quinone <=> Phenylpyruvate + Ammonia + Hydroquinone (R01374, EC 1.4.5.1). Catalysed by D-amino-acid dehydrogenase: DadA (WA5_2909).
